EMBL GEMs Lactobacillus kefiranofaciens ZW3, a genome-scale metabolic model of Lactobacillus kefiranofaciens ZW3: subsystems with one or two reactions
The model file names no subsystems; reactions are grouped by the subsystem or pathway that their identifiers have in BiGG, VMH, KEGG or MetaCyc, so a group may be only a fragment of its pathway.

- (R)-Propane-1,2-diol -> H2O + Propanal in the cytosol. R Propane 1 2 diol dehydratase, no gene assigned.
- Coenzyme A + Nicotinamide adenine dinucleotide + Propanal <-> H+ + Nicotinamide adenine dinucleotide - reduced + Propanoyl-CoA in the cytosol. Methylmalonate-semialdehyde dehydrogenase (propanol) (EC 1.2.1.87), no gene assigned.
Subsystem: 1 2 Propanediol Catabolism

- Coenzyme A + 3-Oxoadipyl-CoA -> Acetyl-CoA + Succinyl-CoA in the cytosol. 3-oxoadipyl-CoA thiolase (EC 2.3.1.174), encoded by WP_013854502.1.
Subsystem: Benzoate degradation

- Acetyl phosphate + H2O -> Acetate + H+ + Phosphate in the cytosol. Acylphosphatase (2) (EC 3.6.1.7), encoded by WP_013853760.1.
Subsystem: Pyruvate Met

- DAMP + DATP <-> 2 DADP in the cytosol. Adenylate kinase (d form), encoded by ICI50_RS01800.
Subsystem: Nucleotides

- 5-amino-1-(5-phospho-D-ribosyl)imidazole + H2O -> 4-Amino-5-hydroxymethyl-2-methylpyrimidine + Glycolaldehyde + 0.5 O2 + Phosphate in the cytosol. 4 amino 5 hydroxymethyl 2 methylpyrimidine synthetase, no gene assigned.
Subsystem: Coenzymes and prosthetic groups

- 5-amino-1-(5-phospho-D-ribosyl)imidazole + ATP + CO2 + H2O -> 5-amino-1-(5-phospho-D-ribosyl)imidazole-4-carboxylate + ADP + 2 H+ + Phosphate in the cytosol. Phosphoribosylaminoimidazole carboxylase  ATP dependent, encoded by WP_003627031.1 and WP_013854990.1.
Subsystem: Purine metabolism (De novo)

- Allantoin [extracellular space] + H+ [extracellular space] <-> Allantoin [cytosol] + H+ [cytosol]. Allantoin transport in via proton symport, no gene assigned.
- ATP + IDP -> ADP + ITP in the cytosol. Nucleoside diphosphate kinase  ATPIDP (EC 2.7.4.6), no gene assigned.
Subsystem: Purine metabolism

- Dihydroxyacetone phosphate -> Methylglyoxal + Phosphate in the cytosol. Methylglyoxal synthase (EC 4.2.3.3), encoded by ICI50_RS08140 (can also be spontaneous).
- H+ + Methylglyoxal + Nicotinamide adenine dinucleotide phosphate - reduced -> Acetol + Nicotinamide adenine dinucleotide phosphate in the cytosol. Aldose reductase (methylglyoxal) (EC 1.1.1.-), encoded by ICI50_RS10045.
Subsystem: Methylglyoxal Metabolism

- Beta-Alanine + Pyruvate <-> L-Alanine + Malonate semialdehyde in the cytosol. B alanine pyruvate aminotransferase (EC 2.6.1.18), no gene assigned.
Subsystem: beta-Alanine metabolism

- Adenosine 5'-phosphosulfate + Reduced thioredoxin -> AMP + 2 H+ + Sulfite + Oxidized thioredoxin in the cytosol. Adenosine 5'-phosphosulfate reductase; (EC 1.8.4.10), no gene assigned.
Subsystem: Sulfur metabolism

- L-Arginine + H2O -> Ornithine + Urea in the cytosol. Arginase (EC 3.5.3.1), no gene assigned.
Subsystem: Urea cycle/amino group metabolism

- ATP + H2O + Cellobiose -> ADP + D-Glucose 6-phosphate + D-Glucose + H+ in the cytosol. Beta-glucoside kinase, encoded by ICI50_RS01355.
- Maltose + Phosphate -> D-Glucose + Beta D Glucose 1 phosphate in the cytosol. Maltose phosphorylase (EC 2.4.1.8), encoded by WP_013854857.1.
Subsystem: Starch and sucrose metabolism

- ATP [cytosol] + H2O [cytosol] + Calcium [extracellular space] -> ADP [cytosol] + Calcium [cytosol] + H+ [cytosol] + Phosphate [cytosol]. Calcium transport via ABC system (EC 3.6.3.8), encoded by WP_041817252.1.
- H+ + Nicotinamide adenine dinucleotide phosphate - reduced + Oxidized thioredoxin -> Nicotinamide adenine dinucleotide phosphate + Reduced thioredoxin in the cytosol. Thioredoxin reductase (NADPH) (EC 1.8.1.9), encoded by ICI50_RS02970 or trxB or WP_081462939.1.
Subsystem: Oxidative Phosphorylation

- Phosphate + Cellobiose <-> D-Glucose 1-phosphate + D-Glucose in the cytosol. Cellobiose phosphorylase (EC 2.4.1.20), no gene assigned.
Subsystem: Cellulose Metabolism

- H2O + Choline sulfate -> Choline + H+ + Sulfate in the cytosol. CHOLINE-SULFATASE-RXN (EC 3.1.6.6), encoded by WP_013853643.1.
Subsystem: Alternate Carbon and Nitrogen source, Amines and Polyamines Metabolism

- 2 H+ [cytosol] + 0.5 O2 [cytosol] + Menaquinol 7 [cytosol] -> H2O [cytosol] + 2 H+ [extracellular space] + Menaquinone 7 [cytosol]. Menaquinol oxidase  71 protons, encoded by WP_013853651.1 and cydB.
- H+ + Nicotinamide adenine dinucleotide - reduced + Menaquinone 7 -> Nicotinamide adenine dinucleotide + Menaquinol 7 in the cytosol. NADH dehydrogenase  Menaquinone 7  no proton, encoded by ICI50_RS02735.
Subsystem: Membrane bioenergetics

- ATP + Dihydroxyacetone -> ADP + Dihydroxyacetone phosphate + H+ in the cytosol. Dihydroxyacetone kinase (EC 2.7.1.29), encoded by WP_013437296.1 or ICI50_RS00865.
- D-Glyceraldehyde + H2O + Nicotinamide adenine dinucleotide -> (R)-Glycerate + 2 H+ + Nicotinamide adenine dinucleotide - reduced in the cytosol. D-Glyceraldehyde dehydrogenase (EC 1.2.1.3), no gene assigned.
Subsystem: Glycerolipid metabolism

- Dihydroneopterin -> Glycolaldehyde + 2 Amino 4 hydroxy 6 hydroxymethyl 7 8 dihydropteridine in the cytosol. Dihydroneopterin aldolase, no gene assigned.
- 4-Aminobenzoate + 2 Amino 4 hydroxy 6 hydroxymethyl 7 8 dihydropteridine -> Dihydropteroate + H2O in the cytosol. Dihydropteroate synthase, no gene assigned.
Subsystem: Folate biosynthesis

- (S)-Dihydroorotate + Menaquinone 6 <-> Orotate + Menaquinol 6 in the cytosol. DHORD3 (EC 1.3.3.1), no gene assigned.
Subsystem: UTP/CTP de novo Synthesis

- Farnesyl diphosphate + 7 Isopentenyl diphosphate -> 7 Diphosphate + All trans Decaprenyl diphosphate in the cytosol. Decaprenyl synthase (EC 2.5.1.91), no gene assigned.
- Isopentenyl diphosphate + All trans Decaprenyl diphosphate -> Diphosphate + Undecaprenyl diphosphate in the cytosol. Undecaprenyl-diphosphate synthase, encoded by ICI50_RS04385.
Subsystem: Polyprenyl Metabolism

- Flavin adenine dinucleotide reduced + Menaquinone 6 -> Flavin adenine dinucleotide oxidized + Menaquinol 6 in the cytosol. FADOX, no gene assigned.
Subsystem: Respiratory chain

- 3 H+ + Malonyl-[acyl-carrier protein] + 2 Nicotinamide adenine dinucleotide phosphate - reduced + Octadecanoyl-ACP (n-C18:0ACP) -> Acyl carrier protein + CO2 + H2O + 2 Nicotinamide adenine dinucleotide phosphate + Eicosanoyl-ACP (n-C20:0) in the cytosol. Fatty acid biosynthesis (n-C20:0), no gene assigned.
Subsystem: Fatty acid synthesis

- D-Fructose 1-phosphate <-> Dihydroxyacetone phosphate + D-Glyceraldehyde in the cytosol. D Fructose 1 phosphate D glyceraldehyde 3 phosphate lyase (EC 4.1.2.13), encoded by WP_013853693.1.
Subsystem: Fructose and mannose metabolism

- Flavin adenine dinucleotide oxidized [cytosol] + D-Gluconate [periplasm] <-> Flavin adenine dinucleotide reduced [cytosol] + 2-Dehydro-D-gluconate [periplasm]. GADktpp (EC 1.1.99.3), no gene assigned.
Subsystem: Glycolysis

- Alpha-D-Galactose 1-phosphate + H+ + UTP <-> Diphosphate + UDPgalactose in the cytosol. Galactose 1 phosphate uridylyltransferase (EC 2.7.7.64), encoded by WP_013853793.1.
- H2O + Raffinose -> D-Galactose + Sucrose in the cytosol. Raffinose galactohydrolase (EC 3.2.1.22), encoded by WP_013853797.1.
Subsystem: Galactose metabolism

- ATP + L-Glutamate + Ammonium -> ADP + L-Glutamine + H+ + Phosphate in the cytosol. Glutamine synthetase (EC 6.3.1.2), encoded by WP_013853778.1.
Subsystem: Glutamate metabolism

- ATP + (R)-Glycerate -> 3-Phospho-D-glycerate + ADP + H+ in the cytosol. Glycerate kinase (EC 2.7.1.31), encoded by ICI50_RS07130.
Subsystem: Glyoxylate Metabolism

- Butanoyl-CoA <-> Isobutyryl-CoA in the cytosol. Isobutyryl-CoA mutase (EC 5.4.99.13), no gene assigned.
- Myo-Inositol + Nicotinamide adenine dinucleotide -> H+ + Nicotinamide adenine dinucleotide - reduced + 2-Inosose in the cytosol. Inositol 2-dehydrogenase (EC 1.1.1.18), encoded by WP_013855241.1.
Subsystem: Central Metabolism

- H+ + Indolepyruvate <-> CO2 + Indole 3 acetaldehyde in the cytosol. Indole 3 pyruvate decarboxylase (EC 4.1.1.74), no gene assigned.
- H2O + L-Tryptophan <-> Indole + Ammonium + Pyruvate in the cytosol. Tryptophanase (L-tryptophan) (EC 4.1.99.1), no gene assigned.
Subsystem: Tyrosine, Tryptophan, and Phenylalanine Metabolism

- Coenzyme A + Malonate semialdehyde + Nicotinamide adenine dinucleotide -> Acetyl-CoA + CO2 + Nicotinamide adenine dinucleotide - reduced in the cytosol. Methylmalonate-semialdehyde dehydrogenase (malonic semialdehyde) (EC 1.2.1.27), no gene assigned.
Subsystem: Inositol Metabolism

- Nicotinamide adenine dinucleotide phosphate + 2 Mycothiol (reduced) <-> H+ + Nicotinamide adenine dinucleotide phosphate - reduced + Mycothiol (oxidized - dimer) in the cytosol. MYCTR, no gene assigned.
- Oxidized glutathione + 2 Mycothiol (reduced) <-> 2 Reduced glutathione + Mycothiol (oxidized - dimer) in the cytosol. MYCTR2, no gene assigned.
Subsystem: Redox Metabolism

- H+ + Nicotinate + 5-Phospho-alpha-D-ribose 1-diphosphate -> Nicotinate D-ribonucleotide + Diphosphate in the cytosol. NAPRTase (EC 2.4.2.11), encoded by WP_013854266.1.
Subsystem: Nicotinate and nicotinamide metabolism

- ATP + H2O -> ADP + H+ + Phosphate in the cytosol. Nucleoside-triphosphatase (ATP) (EC 3.6.4.9), encoded by rsgA or WP_013853939.1 or WP_025084047.1.
- ATP + H2O -> ADP + H+ + Phosphate in the cytosol. ATP maintenance requirement (EC 3.6.1.15, 3.6.1.3, 3.6.1.5), spontaneous (no gene).
Subsystem: Biomass and maintenance functions

- H+ + Pyruvate + Lipoamide -> CO2 + S-Acetyldihydrolipoamide in the cytosol. Pyruvate dehydrogenase (lipoamide) (EC 1.2.4.1), encoded by WP_013854069.1.
- Coenzyme A + S-Acetyldihydrolipoamide <-> Acetyl-CoA + Dihydrolipoamide in the cytosol. Pyruvate dehydrogenase (dihydrolipoamide) reversible (EC 2.3.1.12), no gene assigned.
Subsystem: Gluconeogenesis

- Nicotinamide adenine dinucleotide + Dihydrolipoamide -> H+ + Nicotinamide adenine dinucleotide - reduced + Lipoamide in the cytosol. Pyruvate dehydrogenase (dihydrolipoamide dehydrogenase) reversible (EC 1.8.1.4), encoded by WP_013854069.1.
Subsystem: TCA cycle

- Glyceraldehyde 3-phosphate + L-Glutamine + Alpha-D-Ribose 5-phosphate -> L-Glutamate + H+ + 3 H2O + Phosphate + Pyridoxal 5'-phosphate in the cytosol. Pyridoxal-5-phosphate synthase, no gene assigned.
Subsystem: Amino Acid Metabolism

- H2O + Diphosphate -> H+ + 2 Phosphate in the cytosol. Inorganic diphosphatase (EC 3.6.1.1), encoded by ICI50_RS04955.
Subsystem: Anaplerotic Reactions

- ATP + Bicarbonate + Propanoyl-CoA -> ADP + H+ + (S)-Methylmalonyl-CoA + Phosphate in the cytosol. Propionyl-CoA carboxylase (EC 6.4.1.3), no gene assigned.
Subsystem: Propanoate metabolism

- ATP + Diphosphate -> ADP + Inorganic triphosphate in the cytosol. Polyphosphate kinase, no gene assigned.
Subsystem: Respiration

- D-4'-Phosphopantothenate + ATP + L-Cysteine -> N-((R)-4-Phosphopantothenoyl)-L-cysteine + AMP + H+ + Diphosphate in the cytosol. 4'-Phosphopantothenate:L-cysteine ligase (EC 6.3.2.5), encoded by WP_041817226.1.
Subsystem: CoA Biosynthesis

- ATP + Alpha-D-Ribose 5-phosphate <-> AMP + H+ + 5-Phospho-alpha-D-ribose 1-diphosphate in the cytosol. Phosphoribosylpyrophosphate synthetase (EC 2.7.6.1), encoded by ICI50_RS00705.
Subsystem: Histidine metabolism

- 2 Hydrogen peroxide + Pyridoxamine -> 2 H2O + Ammonium + 0.5 O2 + Pyridoxal in the cytosol. Pyridoxal oxidase (EC 1.4.3.5), no gene assigned.
Subsystem: Pyridoxine Metabolism

- ATP [cytosol] + H2O [cytosol] + Raffinose [extracellular space] -> ADP [cytosol] + H+ [cytosol] + Phosphate [cytosol] + Raffinose [cytosol]. Raffinose transport via ABC system (import), no gene assigned.
Subsystem: ATP-driven transport

- H2O + Raffinose -> D-Fructose + Melibiose in the cytosol. Raffinose hydrolyzing enzyme (EC 3.2.1.26), encoded by ICI50_RS02200 or WP_013854625.1.
Subsystem: Raffinose Metabolism

- H2O + Raffinose -> D-Fructose + Melibiose in the periplasm. Raffinose hydrolase (EC 3.2.1.26), encoded by WP_013854625.1.
Subsystem: Alternate Carbon source

- H+ [extracellular space] + Ribitol [extracellular space] -> H+ [cytosol] + Ribitol [cytosol]. Ribitol transport in via proton symporter, no gene assigned.
- Nicotinamide adenine dinucleotide + Ribitol <-> H+ + Nicotinamide adenine dinucleotide - reduced + D-Ribulose in the cytosol. Ribitol dehydrogenase (EC 1.1.1.56), no gene assigned.
Subsystem: Pentose and glucuronate interconversions

- L-Allo-threonine -> Acetaldehyde + Glycine in the cytosol. L-allo-Threonine Aldolase (EC 4.1.2.5), encoded by WP_013855309.1.
- L-Threonine -> Acetaldehyde + Glycine in the cytosol. Threonine aldolase (EC 4.1.2.5), encoded by WP_013855309.1.
Subsystem: Glycine, serine, alanine, and threonine metabolism

- 2-Oxoglutarate + L-Tryptophan <-> L-Glutamate + Indolepyruvate in the cytosol. Tryptophan transaminase (EC 2.6.1.27), encoded by opp4B.
Subsystem: Tryptophan metabolism

- H2O + UDP-N-acetyl-D-glucosamine -> N-Acetyl-D-mannosamine + H+ + UDP in the cytosol. UDP-N-acetyl-D-glucosamine 2-epimerase (Hydrolysis) (EC 5.1.3.7), encoded by WP_013854508.1.
Subsystem: Aminosugar metabolism